Cardiolipin Biosynthesis CL(a-13:0/a-15:0/i-14:0/i-17:0) (SMP0044121, PW045025)

Organism: Homo sapiens
Category: Metabolite Pathway / Disease

Summary
Cardiolipin (CL) is an important component of the inner mitochondrial membrane where it constitutes about 20% of the total lipid composition. It is essential for the optimal function of numerous enzymes that are involved in mitochondrial energy metabolism. (Wikipedia) Cardiolipin biosynthesis occurs mainly in the mitochondria, but there also exists an alternative synthesis route for CDP-diacylglycerol that takes place in the endoplasmic reticulum. This second route may supplement this pathway. All membrane-localized enzymes are coloured dark green in the image. First, dihydroxyacetone phosphate (or glycerone phosphate) from glycolysis is used by the cytosolic enzyme glycerol-3-phosphate dehydrogenase [NAD(+)] to synthesize sn-glycerol 3-phosphate. Second, the mitochondrial outer membrane enzyme glycerol-3-phosphate acyltransferase esterifies an acyl-group to the sn-1 position of sn-glycerol 3-phosphate to form 1-acyl-sn-glycerol 3-phosphate (lysophosphatidic acid or LPA). Third, the enzyme 1-acyl-sn-glycerol-3-phosphate acyltransferase converts LPA into phosphatidic acid (PA or 1,2-diacyl-sn-glycerol 3-phosphate) by esterifying an acyl-group to the sn-2 position of the glycerol backbone. PA is then transferred to the inner mitochondrial membrane to continue cardiolipin synthesis. Fourth, magnesium-dependent phosphatidate cytidylyltransferase catalyzes the conversion of PA into CDP-diacylglycerol. Fifth, CDP-diacylglycerol--glycerol-3-phosphate 3-phosphatidyltransferase synthesizes phosphatidylglycerophosphate (PGP). Sixth, phosphatidylglycerophosphatase and protein-tyrosine phosphatase dephosphorylates PGP to form phosphatidylglycerol (PG). Last, cardiolipin synthase catalyzes the synthesis of cardiolipin by transferring a phosphatidyl group from a second CDP-diacylglycerol to PG. It requires a divalent metal cation cofactor. Newly synthesized cardiolipins undergo remodeling, a process carried out by the enzyme tafazzin. A mutated tafazzin gene disrupts this post-synthetic remodeling and causes Barth syndrome (BTHS), an X-linked human disease (PMID: 16973164). BTHS patients seem to lack acyl specificity and consequently, many potential cardiolipin species can exist (PMID: 16226238).

Proteins
Phosphatidate cytidylyltransferase 2 (CDS2, O95674); Cardiolipin synthase (CRLS1, Q9UJA2); CDP-diacylglycerol--glycerol-3-phosphate 3-phosphatidyltransferase, mitochondrial (PGS1, Q32NB8); Glycerol-3-phosphate acyltransferase 1, mitochondrial (GPAM, Q9HCL2); Glycerol-3-phosphate dehydrogenase [NAD(+)], cytoplasmic (GPD1, P21695); Phosphatidylglycerophosphatase and protein-tyrosine phosphatase 1 (PTPMT1, Q8WUK0); 1-acyl-sn-glycerol-3-phosphate acyltransferase epsilon (AGPAT5, Q9NUQ2)

Metabolites
Anteisopentadecanoyl-CoA; Anteisotridecanoyl-CoA; CDP-DG(a-13:0/a-15:0); CDP-DG(i-14:0/i-17:0); CL(a-13:0/a-15:0/i-14:0/i-17:0); Coenzyme A; Cytidine monophosphate; Cytidine triphosphate; Dihydroxyacetone phosphate; Glycerol 3-phosphate; Hydrogen Ion; LPA(a-13:0/0:0); NAD; NADH; PA(a-13:0/a-15:0); PG(a-13:0/a-15:0); PGP(a-13:0/a-15:0); Phosphate; Pyrophosphate; Water

Steps
1. NADH + Dihydroxyacetone phosphate + Hydrogen Ion => NAD + Glycerol 3-phosphate; catalysed by Glycerol-3-phosphate dehydrogenase [NAD(+)], cytoplasmic (GPD1)
2. Anteisotridecanoyl-CoA + Glycerol 3-phosphate => Coenzyme A + LPA(a-13:0/0:0); catalysed by Glycerol-3-phosphate acyltransferase 1, mitochondrial (GPAM)
3. Anteisopentadecanoyl-CoA + LPA(a-13:0/0:0) => Coenzyme A + PA(a-13:0/a-15:0); catalysed by 1-acyl-sn-glycerol-3-phosphate acyltransferase epsilon (AGPAT5)
4. Cytidine triphosphate + PA(a-13:0/a-15:0) => CDP-DG(a-13:0/a-15:0) + Pyrophosphate; catalysed by Phosphatidate cytidylyltransferase 2 (CDS2); EC 2.7.7.41
5. CDP-DG(a-13:0/a-15:0) + Glycerol 3-phosphate => Cytidine monophosphate + PGP(a-13:0/a-15:0); catalysed by CDP-diacylglycerol--glycerol-3-phosphate 3-phosphatidyltransferase, mitochondrial (PGS1); EC 2.7.8.5
6. Water + PGP(a-13:0/a-15:0) => PG(a-13:0/a-15:0) + Phosphate; catalysed by Phosphatidylglycerophosphatase and protein-tyrosine phosphatase 1 (PTPMT1)
7. PG(a-13:0/a-15:0) + CDP-DG(i-14:0/i-17:0) => Cytidine monophosphate + CL(a-13:0/a-15:0/i-14:0/i-17:0); catalysed by Cardiolipin synthase (CRLS1)

Linked pathways
Glycolysis via Dihydroxyacetone phosphate

References
PMID 16678169, PMID 21173190, PMID 22409430, PMID 18238778, PMID 16460752, PMID 24549054, PMID 7772607, PMID 14702039, PMID 17974005